Cardiolipin Biosynthesis CL(18:1(9Z)/22:6(4Z,7Z,10Z,13Z,16Z,19Z)/14:0/22:6(4Z,7Z,10Z,13Z,16Z,19Z)) (SMP0655306)

Organism: Rattus norvegicus
Category: Metabolite Pathway / Metabolic

Summary
Cardiolipin (CL) is an important component of the inner mitochondrial membrane where it constitutes about 20% of the total lipid composition. It is essential for the optimal function of numerous enzymes that are involved in mitochondrial energy metabolism (Wikipedia). Cardiolipin biosynthesis occurs mainly in the mitochondria, but there also exists an alternative synthesis route for CDP-diacylglycerol that takes place in the endoplasmic reticulum. This second route may supplement this pathway. All membrane-localized enzymes are coloured dark green in the image. First, dihydroxyacetone phosphate (or glycerone phosphate) from glycolysis is used by the cytosolic enzyme glycerol-3-phosphate dehydrogenase [NAD(+)] to synthesize sn-glycerol 3-phosphate. Second, the mitochondrial outer membrane enzyme glycerol-3-phosphate acyltransferase esterifies an acyl-group to the sn-1 position of sn-glycerol 3-phosphate to form 1-acyl-sn-glycerol 3-phosphate (lysophosphatidic acid or LPA). Third, the enzyme 1-acyl-sn-glycerol-3-phosphate acyltransferase converts LPA into phosphatidic acid (PA or 1,2-diacyl-sn-glycerol 3-phosphate) by esterifying an acyl-group to the sn-2 position of the glycerol backbone. PA is then transferred to the inner mitochondrial membrane to continue cardiolipin synthesis. Fourth, magnesium-dependent phosphatidate cytidylyltransferase catalyzes the conversion of PA into CDP-diacylglycerol. Fifth, CDP-diacylglycerol--glycerol-3-phosphate 3-phosphatidyltransferase synthesizes phosphatidylglycerophosphate (PGP). Sixth, phosphatidylglycerophosphatase and protein-tyrosine phosphatase dephosphorylates PGP to form phosphatidylglycerol (PG). Last, cardiolipin synthase catalyzes the synthesis of cardiolipin by transferring a phosphatidyl group from a second CDP-diacylglycerol to PG. It requires a divalent metal cation cofactor.

References
PMID 15057822, PMID 22673903, PMID 15489334, PMID 15632090